ecModel_batch (SysBioChalmers/EnzymeConstrained_humanModels): Arachidonic acid metabolism (part 3 of 3)
Organism: Homo sapiens
550 reactions and 57 genes.

334. (No1) (HMR_0995No1)
   5.2659e-08 prot_P35354 [extracellular] + pmet_HMR_0995 [cytosol] -> 15(R)-HETE [cytosol] + H2O [cytosol] + NADP+ [cytosol]
   Genes: PTGS2

335. (No1) (HMR_0998No1)
   15(R)-HETE [cytosol] + O2 [cytosol] + 0.034722 prot_P09917 [extracellular] -> (5S,6S)-epoxy-(15R)-hydroxy-ETE [cytosol] + H2O [cytosol]
   Genes: ALOX5

336. (No1) (HMR_1002No1)
   (5S,6S)-epoxy-(15R)-hydroxy-ETE [cytosol] + H2O [cytosol] + 0.00020745 prot_P07099 [extracellular] -> 15-epi-lipoxin A4 [cytosol]
   Genes: EPHX1

337. (reversible) (No1) (HMR_1002_REVNo1)
   15-epi-lipoxin A4 [cytosol] + 0.00020745 prot_P07099 [extracellular] -> (5S,6S)-epoxy-(15R)-hydroxy-ETE [cytosol] + H2O [cytosol]
   Genes: EPHX1

338. (No1) (HMR_1006No1)
   (5S,6S)-epoxy-(15R)-hydroxy-ETE [cytosol] + H2O [cytosol] + 0.00020745 prot_P07099 [extracellular] -> 15-epi-lipoxin B4 [cytosol]
   Genes: EPHX1

339. (reversible) (No1) (HMR_1006_REVNo1)
   15-epi-lipoxin B4 [cytosol] + 0.00020745 prot_P07099 [extracellular] -> (5S,6S)-epoxy-(15R)-hydroxy-ETE [cytosol] + H2O [cytosol]
   Genes: EPHX1

340. (No2) (HMR_0995No2)
   5.2659e-08 prot_P23219 [extracellular] + pmet_HMR_0995 [cytosol] -> 15(R)-HETE [cytosol] + H2O [cytosol] + NADP+ [cytosol]
   Genes: PTGS1

341. (arm) (arm_HMR_0997)
   arachidonate + H+ + NADPH + O2 -> pmet_HMR_0997  (endoplasmic reticulum)
   Genes: PTGS2 or PTGS1

342. (No1) (HMR_0997No1)
   5.2659e-08 prot_P35354 [extracellular] + pmet_HMR_0997 [endoplasmic reticulum] -> 15(R)-HETE [endoplasmic reticulum] + H2O [endoplasmic reticulum] + NADP+ [endoplasmic reticulum]
   Genes: PTGS2

343. (No1) (HMR_1000No1)
   15(R)-HETE [endoplasmic reticulum] + O2 [endoplasmic reticulum] + 0.034722 prot_P09917 [extracellular] -> (5S,6S)-epoxy-(15R)-hydroxy-ETE [endoplasmic reticulum] + H2O [endoplasmic reticulum]
   Genes: ALOX5

344. (No1) (HMR_1004No1)
   (5S,6S)-epoxy-(15R)-hydroxy-ETE [endoplasmic reticulum] + H2O [endoplasmic reticulum] + 0.00020745 prot_P07099 [extracellular] -> 15-epi-lipoxin A4 [endoplasmic reticulum]
   Genes: EPHX1

345. (reversible) (No1) (HMR_1004_REVNo1)
   15-epi-lipoxin A4 [endoplasmic reticulum] + 0.00020745 prot_P07099 [extracellular] -> (5S,6S)-epoxy-(15R)-hydroxy-ETE [endoplasmic reticulum] + H2O [endoplasmic reticulum]
   Genes: EPHX1

346. (No1) (HMR_1008No1)
   (5S,6S)-epoxy-(15R)-hydroxy-ETE [endoplasmic reticulum] + H2O [endoplasmic reticulum] + 0.00020745 prot_P07099 [extracellular] -> 15-epi-lipoxin B4 [endoplasmic reticulum]
   Genes: EPHX1

347. (reversible) (No1) (HMR_1008_REVNo1)
   15-epi-lipoxin B4 [endoplasmic reticulum] + 0.00020745 prot_P07099 [extracellular] -> (5S,6S)-epoxy-(15R)-hydroxy-ETE [endoplasmic reticulum] + H2O [endoplasmic reticulum]
   Genes: EPHX1

348. (No2) (HMR_0997No2)
   5.2659e-08 prot_P23219 [extracellular] + pmet_HMR_0997 [endoplasmic reticulum] -> 15(R)-HETE [endoplasmic reticulum] + H2O [endoplasmic reticulum] + NADP+ [endoplasmic reticulum]
   Genes: PTGS1

349. (No1) (HMR_1013No1)
   14,15-DiHETE [cytosol] + 2 H+ [cytosol] + O2 [cytosol] + 0.034722 prot_P09917 [extracellular] -> H2O [cytosol] + lipoxin B4 [cytosol]
   Genes: ALOX5

350. (reversible) (No1) (HMR_1020_REVNo1)
   lipoxin B4 [cytosol] + 0.00020745 prot_P07099 [extracellular] -> 5,6-epoxytetraene [cytosol] + H2O [cytosol]
   Genes: EPHX1

351. (No1) (HMR_1020No1)
   5,6-epoxytetraene [cytosol] + H2O [cytosol] + 0.00020745 prot_P07099 [extracellular] -> lipoxin B4 [cytosol]
   Genes: EPHX1

352. (No1) (HMR_1025No1)
   5,6-epoxytetraene [cytosol] + H2O [cytosol] + 0.00020745 prot_P07099 [extracellular] -> lipoxin A4 [cytosol]
   Genes: EPHX1

353. (reversible) (No1) (HMR_1025_REVNo1)
   lipoxin A4 [cytosol] + 0.00020745 prot_P07099 [extracellular] -> 5,6-epoxytetraene [cytosol] + H2O [cytosol]
   Genes: EPHX1

354. (arm) (arm_HMR_3015)
   arachidonyl-CoA + H2O -> pmet_HMR_3015  (peroxisome)
   Genes: ACOT7 or ACOT2 or PPT1 or ACOT1 or PPT2 or EGFL8

355. (No1) (HMR_3015No1)
   8.4175e-07 prot_O00154 [extracellular] + pmet_HMR_3015 [peroxisome] -> arachidonate [peroxisome] + CoA [peroxisome] + H+ [peroxisome]
   Genes: ACOT7

356. (No1) (HMR_0987No1)
   arachidonate [peroxisome] + O2 [peroxisome] + 6.0386e-06 prot_P16050 [extracellular] -> 15(S)-HPETE [peroxisome]
   Genes: ALOX15

357. (No1) (HMR_1018No1)
   15(S)-HPETE [peroxisome] + O2 [peroxisome] + 0.034722 prot_P09917 [extracellular] -> 5,6-epoxytetraene [peroxisome] + H2O2 [peroxisome]
   Genes: ALOX5

358. (No1) (HMR_1023No1)
   5,6-epoxytetraene [peroxisome] + H2O [peroxisome] + 0.00020745 prot_P07099 [extracellular] -> lipoxin B4 [peroxisome]
   Genes: EPHX1

359. (reversible) (No1) (HMR_1023_REVNo1)
   lipoxin B4 [peroxisome] + 0.00020745 prot_P07099 [extracellular] -> 5,6-epoxytetraene [peroxisome] + H2O [peroxisome]
   Genes: EPHX1

360. (No1) (HMR_1028No1)
   5,6-epoxytetraene [peroxisome] + H2O [peroxisome] + 0.00020745 prot_P07099 [extracellular] -> lipoxin A4 [peroxisome]
   Genes: EPHX1

361. (reversible) (No1) (HMR_1028_REVNo1)
   lipoxin A4 [peroxisome] + 0.00020745 prot_P07099 [extracellular] -> 5,6-epoxytetraene [peroxisome] + H2O [peroxisome]
   Genes: EPHX1

362. (arm) (arm_HMR_0996)
   arachidonate + H+ + NADPH + O2 -> pmet_HMR_0996  (peroxisome)
   Genes: PTGS2 or PTGS1

363. (No1) (HMR_0996No1)
   5.2659e-08 prot_P35354 [extracellular] + pmet_HMR_0996 [peroxisome] -> 15(R)-HETE [peroxisome] + H2O [peroxisome] + NADP+ [peroxisome]
   Genes: PTGS2

364. (No1) (HMR_0999No1)
   15(R)-HETE [peroxisome] + O2 [peroxisome] + 0.034722 prot_P09917 [extracellular] -> (5S,6S)-epoxy-(15R)-hydroxy-ETE [peroxisome] + H2O [peroxisome]
   Genes: ALOX5

365. (No1) (HMR_1003No1)
   (5S,6S)-epoxy-(15R)-hydroxy-ETE [peroxisome] + H2O [peroxisome] + 0.00020745 prot_P07099 [extracellular] -> 15-epi-lipoxin A4 [peroxisome]
   Genes: EPHX1

366. (reversible) (No1) (HMR_1003_REVNo1)
   15-epi-lipoxin A4 [peroxisome] + 0.00020745 prot_P07099 [extracellular] -> (5S,6S)-epoxy-(15R)-hydroxy-ETE [peroxisome] + H2O [peroxisome]
   Genes: EPHX1

367. (No1) (HMR_1007No1)
   (5S,6S)-epoxy-(15R)-hydroxy-ETE [peroxisome] + H2O [peroxisome] + 0.00020745 prot_P07099 [extracellular] -> 15-epi-lipoxin B4 [peroxisome]
   Genes: EPHX1

368. (reversible) (No1) (HMR_1007_REVNo1)
   15-epi-lipoxin B4 [peroxisome] + 0.00020745 prot_P07099 [extracellular] -> (5S,6S)-epoxy-(15R)-hydroxy-ETE [peroxisome] + H2O [peroxisome]
   Genes: EPHX1

369. (No2) (HMR_0996No2)
   5.2659e-08 prot_P23219 [extracellular] + pmet_HMR_0996 [peroxisome] -> 15(R)-HETE [peroxisome] + H2O [peroxisome] + NADP+ [peroxisome]
   Genes: PTGS1

370. (No2) (HMR_3015No2)
   8.4175e-07 prot_P49753 [extracellular] + pmet_HMR_3015 [peroxisome] -> arachidonate [peroxisome] + CoA [peroxisome] + H+ [peroxisome]
   Genes: ACOT2

371. (No3) (HMR_3015No3)
   2.442e-05 prot_P50897 [extracellular] + pmet_HMR_3015 [peroxisome] -> arachidonate [peroxisome] + CoA [peroxisome] + H+ [peroxisome]
   Genes: PPT1

372. (No4) (HMR_3015No4)
   8.4175e-07 prot_Q86TX2 [extracellular] + pmet_HMR_3015 [peroxisome] -> arachidonate [peroxisome] + CoA [peroxisome] + H+ [peroxisome]
   Genes: ACOT1

373. (No5) (HMR_3015No5)
   1.5964e-07 prot_Q9UMR5 [extracellular] + pmet_HMR_3015 [peroxisome] -> arachidonate [peroxisome] + CoA [peroxisome] + H+ [peroxisome]
   Genes: PPT2

374. HMR 0979 (HMR_0979)
   5-oxo-12-HETE -> 5-oxo-6-trans-LTB4  (cytosol)

375. (reversible) (HMR_0979_REV)
   5-oxo-6-trans-LTB4 -> 5-oxo-12-HETE  (cytosol)

376. (reversible) (arm) (arm_HMR_0980_REV)
   5-oxo-12-HETE + H+ + NADPH -> pmet_HMR_0980_REV  (cytosol)
   Genes: DHRS4 or CBR1

377. (reversible) (No1) (HMR_0980_REVNo1)
   1.5518e-06 prot_Q9BTZ2 [extracellular] + pmet_HMR_0980_REV [cytosol] -> 5,12-DiHETE [cytosol] + NADP+ [cytosol]
   Genes: DHRS4

378. (arm) (arm_HMR_0980)
   5,12-DiHETE + NADP+ -> pmet_HMR_0980  (cytosol)
   Genes: DHRS4 or CBR1

379. (No1) (HMR_0980No1)
   1.1431e-06 prot_Q9BTZ2 [extracellular] + pmet_HMR_0980 [cytosol] -> 5-oxo-12-HETE [cytosol] + H+ [cytosol] + NADPH [cytosol]
   Genes: DHRS4

380. Carbonyl Reductase (NADPH) (reversible) (No1) (RE3470C_REVNo1)
   5-oxo-12-HETE [cytosol] + H+ [cytosol] + NADPH [cytosol] + 1.5518e-06 prot_P16152 [extracellular] -> leukotriene B4 [cytosol] + NADP+ [cytosol]
   Genes: CBR1

381. Carbonyl Reductase (NADPH) (No1) (RE3470CNo1)
   leukotriene B4 [cytosol] + NADP+ [cytosol] + 1.1431e-06 prot_P16152 [extracellular] -> 5-oxo-12-HETE [cytosol] + H+ [cytosol] + NADPH [cytosol]
   Genes: CBR1

382. (No2) (HMR_0980No2)
   1.1431e-06 prot_P16152 [extracellular] + pmet_HMR_0980 [cytosol] -> 5-oxo-12-HETE [cytosol] + H+ [cytosol] + NADPH [cytosol]
   Genes: CBR1

383. (reversible) (No2) (HMR_0980_REVNo2)
   1.5518e-06 prot_P16152 [extracellular] + pmet_HMR_0980_REV [cytosol] -> 5,12-DiHETE [cytosol] + NADP+ [cytosol]
   Genes: CBR1

384. (arm) (arm_HMR_0991)
   15(S)-HPETE -> pmet_HMR_0991  (cytosol)
   Genes: CYP2D6 or CYP3A5 or CYP1B1 or CYP2S1 or CYP4F12 or CYP2B6

385. (No1) (HMR_0991No1)
   2.2694e-06 prot_P10635 [extracellular] + pmet_HMR_0991 [cytosol] -> 15H-11,12-EETA [cytosol]
   Genes: CYP2D6

386. (reversible) (arm) (arm_HMR_0991_REV)
   15H-11,12-EETA -> pmet_HMR_0991_REV  (cytosol)
   Genes: CYP2D6 or CYP3A5 or CYP1B1 or CYP2S1 or CYP4F12 or CYP2B6

387. (reversible) (No1) (HMR_0991_REVNo1)
   2.2694e-06 prot_P10635 [extracellular] + pmet_HMR_0991_REV [cytosol] -> 15(S)-HPETE [cytosol]
   Genes: CYP2D6

388. (No1) (HMR_1015No1)
   15(S)-HPETE [cytosol] + O2 [cytosol] + 0.034722 prot_P09917 [extracellular] -> 5,6-epoxytetraene [cytosol] + H2O2 [cytosol]
   Genes: ALOX5

389. (reversible) (arm) (arm_HMR_0993_REV)
   15(S)-HPETE -> pmet_HMR_0993_REV  (cytosol)
   Genes: CYP2D6 or CYP3A5 or CYP1B1 or CYP2S1 or CYP4F12 or CYP2B6

390. (reversible) (No1) (HMR_0993_REVNo1)
   2.2694e-06 prot_P10635 [extracellular] + pmet_HMR_0993_REV [cytosol] -> 11h-14,15-EETA [cytosol]
   Genes: CYP2D6

391. (arm) (arm_HMR_0993)
   11h-14,15-EETA -> pmet_HMR_0993  (cytosol)
   Genes: CYP2D6 or CYP3A5 or CYP1B1 or CYP2S1 or CYP4F12 or CYP2B6

392. (No1) (HMR_0993No1)
   2.2694e-06 prot_P10635 [extracellular] + pmet_HMR_0993 [cytosol] -> 15(S)-HPETE [cytosol]
   Genes: CYP2D6

393. (No2) (HMR_0993No2)
   2.2694e-06 prot_P20815 [extracellular] + pmet_HMR_0993 [cytosol] -> 15(S)-HPETE [cytosol]
   Genes: CYP3A5

394. (No3) (HMR_0993No3)
   2.2694e-06 prot_Q16678 [extracellular] + pmet_HMR_0993 [cytosol] -> 15(S)-HPETE [cytosol]
   Genes: CYP1B1

395. (No4) (HMR_0993No4)
   2.2694e-06 prot_Q96SQ9 [extracellular] + pmet_HMR_0993 [cytosol] -> 15(S)-HPETE [cytosol]
   Genes: CYP2S1

396. (No5) (HMR_0993No5)
   2.2694e-06 prot_Q9HCS2 [extracellular] + pmet_HMR_0993 [cytosol] -> 15(S)-HPETE [cytosol]
   Genes: CYP4F12

397. (No6) (HMR_0993No6)
   6.5669e-06 prot_P20813 [extracellular] + pmet_HMR_0993 [cytosol] -> 15(S)-HPETE [cytosol]
   Genes: CYP2B6

398. (reversible) (arm) (arm_HMR_0994_REV)
   11h-14,15-EETA + H2O -> pmet_HMR_0994_REV  (cytosol)
   Genes: CYP2D6 or CYP3A5 or CYP1B1 or CYP2S1 or CYP4F12 or CYP2B6

399. (reversible) (No1) (HMR_0994_REVNo1)
   2.2694e-06 prot_P10635 [extracellular] + pmet_HMR_0994_REV [cytosol] -> 11,14,15-THETA [cytosol]
   Genes: CYP2D6

400. (arm) (arm_HMR_0994)
   11,14,15-THETA -> pmet_HMR_0994  (cytosol)
   Genes: CYP2D6 or CYP3A5 or CYP1B1 or CYP2S1 or CYP4F12 or CYP2B6

401. (No1) (HMR_0994No1)
   2.2694e-06 prot_P10635 [extracellular] + pmet_HMR_0994 [cytosol] -> 11h-14,15-EETA [cytosol] + H2O [cytosol]
   Genes: CYP2D6

402. (No2) (HMR_0994No2)
   2.2694e-06 prot_P20815 [extracellular] + pmet_HMR_0994 [cytosol] -> 11h-14,15-EETA [cytosol] + H2O [cytosol]
   Genes: CYP3A5

403. (No3) (HMR_0994No3)
   2.2694e-06 prot_Q16678 [extracellular] + pmet_HMR_0994 [cytosol] -> 11h-14,15-EETA [cytosol] + H2O [cytosol]
   Genes: CYP1B1

404. (No4) (HMR_0994No4)
   2.2694e-06 prot_Q96SQ9 [extracellular] + pmet_HMR_0994 [cytosol] -> 11h-14,15-EETA [cytosol] + H2O [cytosol]
   Genes: CYP2S1

405. (No5) (HMR_0994No5)
   2.2694e-06 prot_Q9HCS2 [extracellular] + pmet_HMR_0994 [cytosol] -> 11h-14,15-EETA [cytosol] + H2O [cytosol]
   Genes: CYP4F12

406. (No6) (HMR_0994No6)
   6.5669e-06 prot_P20813 [extracellular] + pmet_HMR_0994 [cytosol] -> 11h-14,15-EETA [cytosol] + H2O [cytosol]
   Genes: CYP2B6

407. (reversible) (No2) (HMR_0994_REVNo2)
   2.2694e-06 prot_P20815 [extracellular] + pmet_HMR_0994_REV [cytosol] -> 11,14,15-THETA [cytosol]
   Genes: CYP3A5

408. (reversible) (No3) (HMR_0994_REVNo3)
   2.2694e-06 prot_Q16678 [extracellular] + pmet_HMR_0994_REV [cytosol] -> 11,14,15-THETA [cytosol]
   Genes: CYP1B1

409. (reversible) (No4) (HMR_0994_REVNo4)
   2.2694e-06 prot_Q96SQ9 [extracellular] + pmet_HMR_0994_REV [cytosol] -> 11,14,15-THETA [cytosol]
   Genes: CYP2S1

410. (reversible) (No5) (HMR_0994_REVNo5)
   2.2694e-06 prot_Q9HCS2 [extracellular] + pmet_HMR_0994_REV [cytosol] -> 11,14,15-THETA [cytosol]
   Genes: CYP4F12

411. (reversible) (No6) (HMR_0994_REVNo6)
   6.5669e-06 prot_P20813 [extracellular] + pmet_HMR_0994_REV [cytosol] -> 11,14,15-THETA [cytosol]
   Genes: CYP2B6

412. (reversible) (No2) (HMR_0993_REVNo2)
   2.2694e-06 prot_P20815 [extracellular] + pmet_HMR_0993_REV [cytosol] -> 11h-14,15-EETA [cytosol]
   Genes: CYP3A5

413. (reversible) (No3) (HMR_0993_REVNo3)
   2.2694e-06 prot_Q16678 [extracellular] + pmet_HMR_0993_REV [cytosol] -> 11h-14,15-EETA [cytosol]
   Genes: CYP1B1

414. (reversible) (No4) (HMR_0993_REVNo4)
   2.2694e-06 prot_Q96SQ9 [extracellular] + pmet_HMR_0993_REV [cytosol] -> 11h-14,15-EETA [cytosol]
   Genes: CYP2S1

415. (reversible) (No5) (HMR_0993_REVNo5)
   2.2694e-06 prot_Q9HCS2 [extracellular] + pmet_HMR_0993_REV [cytosol] -> 11h-14,15-EETA [cytosol]
   Genes: CYP4F12

416. (reversible) (No6) (HMR_0993_REVNo6)
   6.5669e-06 prot_P20813 [extracellular] + pmet_HMR_0993_REV [cytosol] -> 11h-14,15-EETA [cytosol]
   Genes: CYP2B6

417. (reversible) (No2) (HMR_0991_REVNo2)
   2.2694e-06 prot_P20815 [extracellular] + pmet_HMR_0991_REV [cytosol] -> 15(S)-HPETE [cytosol]
   Genes: CYP3A5

418. (reversible) (No3) (HMR_0991_REVNo3)
   2.2694e-06 prot_Q16678 [extracellular] + pmet_HMR_0991_REV [cytosol] -> 15(S)-HPETE [cytosol]
   Genes: CYP1B1

419. (reversible) (No4) (HMR_0991_REVNo4)
   2.2694e-06 prot_Q96SQ9 [extracellular] + pmet_HMR_0991_REV [cytosol] -> 15(S)-HPETE [cytosol]
   Genes: CYP2S1

420. (reversible) (No5) (HMR_0991_REVNo5)
   2.2694e-06 prot_Q9HCS2 [extracellular] + pmet_HMR_0991_REV [cytosol] -> 15(S)-HPETE [cytosol]
   Genes: CYP4F12

421. (reversible) (No6) (HMR_0991_REVNo6)
   6.5669e-06 prot_P20813 [extracellular] + pmet_HMR_0991_REV [cytosol] -> 15(S)-HPETE [cytosol]
   Genes: CYP2B6

422. (reversible) (arm) (arm_HMR_0992_REV)
   15H-11,12-EETA + H2O -> pmet_HMR_0992_REV  (cytosol)
   Genes: CYP2D6 or CYP3A5 or CYP1B1 or CYP2S1 or CYP4F12 or CYP2B6

423. (reversible) (No1) (HMR_0992_REVNo1)
   2.2694e-06 prot_P10635 [extracellular] + pmet_HMR_0992_REV [cytosol] -> 11,12,15-THETA [cytosol]
   Genes: CYP2D6

424. (arm) (arm_HMR_0992)
   11,12,15-THETA -> pmet_HMR_0992  (cytosol)
   Genes: CYP2D6 or CYP3A5 or CYP1B1 or CYP2S1 or CYP4F12 or CYP2B6

425. (No1) (HMR_0992No1)
   2.2694e-06 prot_P10635 [extracellular] + pmet_HMR_0992 [cytosol] -> 15H-11,12-EETA [cytosol] + H2O [cytosol]
   Genes: CYP2D6

426. (No2) (HMR_0992No2)
   2.2694e-06 prot_P20815 [extracellular] + pmet_HMR_0992 [cytosol] -> 15H-11,12-EETA [cytosol] + H2O [cytosol]
   Genes: CYP3A5

427. (No3) (HMR_0992No3)
   2.2694e-06 prot_Q16678 [extracellular] + pmet_HMR_0992 [cytosol] -> 15H-11,12-EETA [cytosol] + H2O [cytosol]
   Genes: CYP1B1

428. (No4) (HMR_0992No4)
   2.2694e-06 prot_Q96SQ9 [extracellular] + pmet_HMR_0992 [cytosol] -> 15H-11,12-EETA [cytosol] + H2O [cytosol]
   Genes: CYP2S1

429. (No5) (HMR_0992No5)
   2.2694e-06 prot_Q9HCS2 [extracellular] + pmet_HMR_0992 [cytosol] -> 15H-11,12-EETA [cytosol] + H2O [cytosol]
   Genes: CYP4F12

430. (No6) (HMR_0992No6)
   6.5669e-06 prot_P20813 [extracellular] + pmet_HMR_0992 [cytosol] -> 15H-11,12-EETA [cytosol] + H2O [cytosol]
   Genes: CYP2B6

431. (reversible) (No2) (HMR_0992_REVNo2)
   2.2694e-06 prot_P20815 [extracellular] + pmet_HMR_0992_REV [cytosol] -> 11,12,15-THETA [cytosol]
   Genes: CYP3A5

432. (reversible) (No3) (HMR_0992_REVNo3)
   2.2694e-06 prot_Q16678 [extracellular] + pmet_HMR_0992_REV [cytosol] -> 11,12,15-THETA [cytosol]
   Genes: CYP1B1

433. (reversible) (No4) (HMR_0992_REVNo4)
   2.2694e-06 prot_Q96SQ9 [extracellular] + pmet_HMR_0992_REV [cytosol] -> 11,12,15-THETA [cytosol]
   Genes: CYP2S1

434. (reversible) (No5) (HMR_0992_REVNo5)
   2.2694e-06 prot_Q9HCS2 [extracellular] + pmet_HMR_0992_REV [cytosol] -> 11,12,15-THETA [cytosol]
   Genes: CYP4F12

435. (reversible) (No6) (HMR_0992_REVNo6)
   6.5669e-06 prot_P20813 [extracellular] + pmet_HMR_0992_REV [cytosol] -> 11,12,15-THETA [cytosol]
   Genes: CYP2B6

436. (No2) (HMR_0991No2)
   2.2694e-06 prot_P20815 [extracellular] + pmet_HMR_0991 [cytosol] -> 15H-11,12-EETA [cytosol]
   Genes: CYP3A5

437. (No3) (HMR_0991No3)
   2.2694e-06 prot_Q16678 [extracellular] + pmet_HMR_0991 [cytosol] -> 15H-11,12-EETA [cytosol]
   Genes: CYP1B1

438. (No4) (HMR_0991No4)
   2.2694e-06 prot_Q96SQ9 [extracellular] + pmet_HMR_0991 [cytosol] -> 15H-11,12-EETA [cytosol]
   Genes: CYP2S1

439. (No5) (HMR_0991No5)
   2.2694e-06 prot_Q9HCS2 [extracellular] + pmet_HMR_0991 [cytosol] -> 15H-11,12-EETA [cytosol]
   Genes: CYP4F12

440. (No6) (HMR_0991No6)
   6.5669e-06 prot_P20813 [extracellular] + pmet_HMR_0991 [cytosol] -> 15H-11,12-EETA [cytosol]
   Genes: CYP2B6

441. (No1) (HMR_1037No1)
   12(S)-HPETE [cytosol] + 2 GSH [cytosol] + 6.0386e-06 prot_P18054 [extracellular] -> 12(S)-HETE [cytosol] + GSSG [cytosol] + H2O [cytosol]
   Genes: ALOX12

442. (arm) (arm_HMR_1074)
   12(S)-HETE + H+ + NADH -> pmet_HMR_1074  (cytosol)
   Genes: PTGR1 or HSD17B12

443. (No1) (HMR_1074No1)
   pmet_HMR_1074 [cytosol] + 3.7037e-06 prot_Q14914 [extracellular] -> 12-hetre [cytosol] + NAD+ [cytosol]
   Genes: PTGR1

444. (reversible) (arm) (arm_HMR_1074_REV)
   12-hetre + NAD+ -> pmet_HMR_1074_REV  (cytosol)
   Genes: PTGR1 or HSD17B12

445. (reversible) (No1) (HMR_1074_REVNo1)
   0.00057249 prot_Q14914 [extracellular] + pmet_HMR_1074_REV [cytosol] -> 12(S)-HETE [cytosol] + H+ [cytosol] + NADH [cytosol]
   Genes: PTGR1

446. (No1) (HMR_1075No1)
   12(S)-HETE [cytosol] + 2 H+ [cytosol] + O2 [cytosol] + 0.034722 prot_P09917 [extracellular] -> H2O [cytosol] + leukotriene B4 [cytosol]
   Genes: ALOX5

447. (reversible) (No2) (HMR_1074_REVNo2)
   4.7893e-05 prot_Q53GQ0 [extracellular] + pmet_HMR_1074_REV [cytosol] -> 12(S)-HETE [cytosol] + H+ [cytosol] + NADH [cytosol]
   Genes: HSD17B12

448. (No2) (HMR_1074No2)
   4.7893e-05 prot_Q53GQ0 [extracellular] + pmet_HMR_1074 [cytosol] -> 12-hetre [cytosol] + NAD+ [cytosol]
   Genes: HSD17B12

449. (arm) (arm_HMR_1043)
   12(S)-HPETE -> pmet_HMR_1043  (cytosol)
   Genes: PRDX6 or GPX8 or GPX4 or GPX2 or GPX3 or GPX1

450. (No1) (HMR_1043No1)
   1.3275e-08 prot_P30041 [extracellular] + pmet_HMR_1043 [cytosol] -> hepoxilin A3 [cytosol]
   Genes: PRDX6

451. (arm) (arm_HMR_1050)
   GSH + hepoxilin A3 -> pmet_HMR_1050  (cytosol)
   Genes: MGST1 or GSTO2 or GSTP1 or MGST2 or GSTZ1 or MGST3 or GSTO1 or GSTA4 or GSTK1

452. (No1) (HMR_1050No1)
   2.0276e-07 prot_P10620 [extracellular] + pmet_HMR_1050 [cytosol] -> hepoxilin A3-c [cytosol]
   Genes: MGST1

453. (reversible) (arm) (arm_HMR_1050_REV)
   hepoxilin A3-c -> pmet_HMR_1050_REV  (cytosol)
   Genes: MGST1 or GSTO2 or GSTP1 or MGST2 or GSTZ1 or MGST3 or GSTO1 or GSTA4 or GSTK1

454. (reversible) (No1) (HMR_1050_REVNo1)
   2.8935e-08 prot_P10620 [extracellular] + pmet_HMR_1050_REV [cytosol] -> GSH [cytosol] + hepoxilin A3 [cytosol]
   Genes: MGST1

455. (No1) (HMR_1055No1)
   H2O [cytosol] + hepoxilin A3 [cytosol] + 0.00020745 prot_P07099 [extracellular] -> trioxilin A3 [cytosol]
   Genes: EPHX1

456. (reversible) (No1) (HMR_1055_REVNo1)
   trioxilin A3 [cytosol] + 0.00020745 prot_P07099 [extracellular] -> H2O [cytosol] + hepoxilin A3 [cytosol]
   Genes: EPHX1

457. (reversible) (arm) (arm_HMR_1043_REV)
   hepoxilin A3 -> pmet_HMR_1043_REV  (cytosol)
   Genes: PRDX6 or GPX8 or GPX4 or GPX2 or GPX3 or GPX1

458. (reversible) (No1) (HMR_1043_REVNo1)
   1.3275e-08 prot_P30041 [extracellular] + pmet_HMR_1043_REV [cytosol] -> 12(S)-HPETE [cytosol]
   Genes: PRDX6

459. (reversible) (No2) (HMR_1043_REVNo2)
   4.1459e-07 prot_Q8TED1 [extracellular] + pmet_HMR_1043_REV [cytosol] -> 12(S)-HPETE [cytosol]
   Genes: GPX8

460. (reversible) (No3) (HMR_1043_REVNo3)
   3.0525e-06 prot_P36969 [extracellular] + pmet_HMR_1043_REV [cytosol] -> 12(S)-HPETE [cytosol]
   Genes: GPX4

461. (reversible) (No4) (HMR_1043_REVNo4)
   4.1459e-07 prot_P18283 [extracellular] + pmet_HMR_1043_REV [cytosol] -> 12(S)-HPETE [cytosol]
   Genes: GPX2

462. (reversible) (No5) (HMR_1043_REVNo5)
   4.1459e-07 prot_P22352 [extracellular] + pmet_HMR_1043_REV [cytosol] -> 12(S)-HPETE [cytosol]
   Genes: GPX3

463. (reversible) (No6) (HMR_1043_REVNo6)
   4.1459e-07 prot_P07203 [extracellular] + pmet_HMR_1043_REV [cytosol] -> 12(S)-HPETE [cytosol]
   Genes: GPX1

464. (reversible) (No2) (HMR_1050_REVNo2)
   2.8935e-08 prot_Q9H4Y5 [extracellular] + pmet_HMR_1050_REV [cytosol] -> GSH [cytosol] + hepoxilin A3 [cytosol]
   Genes: GSTO2

465. (reversible) (No3) (HMR_1050_REVNo3)
   2.8935e-08 prot_P09211 [extracellular] + pmet_HMR_1050_REV [cytosol] -> GSH [cytosol] + hepoxilin A3 [cytosol]
   Genes: GSTP1

466. (reversible) (No4) (HMR_1050_REVNo4)
   2.8935e-08 prot_Q99735 [extracellular] + pmet_HMR_1050_REV [cytosol] -> GSH [cytosol] + hepoxilin A3 [cytosol]
   Genes: MGST2

467. (reversible) (No5) (HMR_1050_REVNo5)
   2.8935e-08 prot_O43708 [extracellular] + pmet_HMR_1050_REV [cytosol] -> GSH [cytosol] + hepoxilin A3 [cytosol]
   Genes: GSTZ1

468. (reversible) (No6) (HMR_1050_REVNo6)
   2.8935e-08 prot_O14880 [extracellular] + pmet_HMR_1050_REV [cytosol] -> GSH [cytosol] + hepoxilin A3 [cytosol]
   Genes: MGST3

469. (reversible) (No7) (HMR_1050_REVNo7)
   2.8935e-08 prot_P78417 [extracellular] + pmet_HMR_1050_REV [cytosol] -> GSH [cytosol] + hepoxilin A3 [cytosol]
   Genes: GSTO1

470. (reversible) (No8) (HMR_1050_REVNo8)
   2.8935e-08 prot_O15217 [extracellular] + pmet_HMR_1050_REV [cytosol] -> GSH [cytosol] + hepoxilin A3 [cytosol]
   Genes: GSTA4

471. (reversible) (No9) (HMR_1050_REVNo9)
   2.8935e-08 prot_Q9Y2Q3 [extracellular] + pmet_HMR_1050_REV [cytosol] -> GSH [cytosol] + hepoxilin A3 [cytosol]
   Genes: GSTK1

472. (No2) (HMR_1050No2)
   2.0276e-07 prot_Q9H4Y5 [extracellular] + pmet_HMR_1050 [cytosol] -> hepoxilin A3-c [cytosol]
   Genes: GSTO2

473. (No3) (HMR_1050No3)
   2.0276e-07 prot_P09211 [extracellular] + pmet_HMR_1050 [cytosol] -> hepoxilin A3-c [cytosol]
   Genes: GSTP1

474. (No4) (HMR_1050No4)
   2.0276e-07 prot_Q99735 [extracellular] + pmet_HMR_1050 [cytosol] -> hepoxilin A3-c [cytosol]
   Genes: MGST2

475. (No5) (HMR_1050No5)
   2.0276e-07 prot_O43708 [extracellular] + pmet_HMR_1050 [cytosol] -> hepoxilin A3-c [cytosol]
   Genes: GSTZ1

476. (No6) (HMR_1050No6)
   2.0276e-07 prot_O14880 [extracellular] + pmet_HMR_1050 [cytosol] -> hepoxilin A3-c [cytosol]
   Genes: MGST3

477. (No7) (HMR_1050No7)
   2.0276e-07 prot_P78417 [extracellular] + pmet_HMR_1050 [cytosol] -> hepoxilin A3-c [cytosol]
   Genes: GSTO1

478. (No8) (HMR_1050No8)
   2.0276e-07 prot_O15217 [extracellular] + pmet_HMR_1050 [cytosol] -> hepoxilin A3-c [cytosol]
   Genes: GSTA4

479. (No9) (HMR_1050No9)
   2.0276e-07 prot_Q9Y2Q3 [extracellular] + pmet_HMR_1050 [cytosol] -> hepoxilin A3-c [cytosol]
   Genes: GSTK1

480. (No2) (HMR_1043No2)
   4.1459e-07 prot_Q8TED1 [extracellular] + pmet_HMR_1043 [cytosol] -> hepoxilin A3 [cytosol]
   Genes: GPX8

481. (No3) (HMR_1043No3)
   3.0525e-06 prot_P36969 [extracellular] + pmet_HMR_1043 [cytosol] -> hepoxilin A3 [cytosol]
   Genes: GPX4

482. (No4) (HMR_1043No4)
   4.1459e-07 prot_P18283 [extracellular] + pmet_HMR_1043 [cytosol] -> hepoxilin A3 [cytosol]
   Genes: GPX2

483. (No5) (HMR_1043No5)
   4.1459e-07 prot_P22352 [extracellular] + pmet_HMR_1043 [cytosol] -> hepoxilin A3 [cytosol]
   Genes: GPX3

484. (No6) (HMR_1043No6)
   4.1459e-07 prot_P07203 [extracellular] + pmet_HMR_1043 [cytosol] -> hepoxilin A3 [cytosol]
   Genes: GPX1

485. (arm) (arm_HMR_1045)
   12(S)-HPETE -> pmet_HMR_1045  (extracellular)
   Genes: PRDX6 or GPX8 or GPX4 or GPX2 or GPX3 or GPX1

486. (No1) (HMR_1045No1)
   1.3275e-08 prot_P30041 + pmet_HMR_1045 -> hepoxilin A3  (extracellular)
   Genes: PRDX6

487. (reversible) (arm) (arm_HMR_1045_REV)
   hepoxilin A3 -> pmet_HMR_1045_REV  (extracellular)
   Genes: PRDX6 or GPX8 or GPX4 or GPX2 or GPX3 or GPX1

488. (reversible) (No1) (HMR_1045_REVNo1)
   1.3275e-08 prot_P30041 + pmet_HMR_1045_REV -> 12(S)-HPETE  (extracellular)
   Genes: PRDX6

489. (reversible) (No2) (HMR_1045_REVNo2)
   4.1459e-07 prot_Q8TED1 + pmet_HMR_1045_REV -> 12(S)-HPETE  (extracellular)
   Genes: GPX8

490. (reversible) (No3) (HMR_1045_REVNo3)
   3.0525e-06 prot_P36969 + pmet_HMR_1045_REV -> 12(S)-HPETE  (extracellular)
   Genes: GPX4

491. (reversible) (No4) (HMR_1045_REVNo4)
   4.1459e-07 prot_P18283 + pmet_HMR_1045_REV -> 12(S)-HPETE  (extracellular)
   Genes: GPX2

492. (reversible) (No5) (HMR_1045_REVNo5)
   4.1459e-07 prot_P22352 + pmet_HMR_1045_REV -> 12(S)-HPETE  (extracellular)
   Genes: GPX3

493. (reversible) (No6) (HMR_1045_REVNo6)
   4.1459e-07 prot_P07203 + pmet_HMR_1045_REV -> 12(S)-HPETE  (extracellular)
   Genes: GPX1

494. (No2) (HMR_1045No2)
   4.1459e-07 prot_Q8TED1 + pmet_HMR_1045 -> hepoxilin A3  (extracellular)
   Genes: GPX8

495. (No3) (HMR_1045No3)
   3.0525e-06 prot_P36969 + pmet_HMR_1045 -> hepoxilin A3  (extracellular)
   Genes: GPX4

496. (No4) (HMR_1045No4)
   4.1459e-07 prot_P18283 + pmet_HMR_1045 -> hepoxilin A3  (extracellular)
   Genes: GPX2

497. (No5) (HMR_1045No5)
   4.1459e-07 prot_P22352 + pmet_HMR_1045 -> hepoxilin A3  (extracellular)
   Genes: GPX3

498. (No6) (HMR_1045No6)
   4.1459e-07 prot_P07203 + pmet_HMR_1045 -> hepoxilin A3  (extracellular)
   Genes: GPX1

499. (arm) (arm_HMR_1048)
   12(S)-HPETE -> pmet_HMR_1048  (peroxisome)
   Genes: PRDX6 or GPX8 or GPX4 or GPX2 or GPX3 or GPX1

500. (No1) (HMR_1048No1)
   1.3275e-08 prot_P30041 [extracellular] + pmet_HMR_1048 [peroxisome] -> hepoxilin A3 [peroxisome]
   Genes: PRDX6

501. (arm) (arm_HMR_1054)
   GSH + hepoxilin A3 -> pmet_HMR_1054  (peroxisome)
   Genes: MGST1 or GSTO2 or GSTP1 or MGST2 or GSTZ1 or MGST3 or GSTO1 or GSTA4 or GSTK1

502. (No1) (HMR_1054No1)
   2.0276e-07 prot_P10620 [extracellular] + pmet_HMR_1054 [peroxisome] -> hepoxilin A3-c [peroxisome]
   Genes: MGST1

503. (reversible) (arm) (arm_HMR_1054_REV)
   hepoxilin A3-c -> pmet_HMR_1054_REV  (peroxisome)
   Genes: MGST1 or GSTO2 or GSTP1 or MGST2 or GSTZ1 or MGST3 or GSTO1 or GSTA4 or GSTK1

504. (reversible) (No1) (HMR_1054_REVNo1)
   2.8935e-08 prot_P10620 [extracellular] + pmet_HMR_1054_REV [peroxisome] -> GSH [peroxisome] + hepoxilin A3 [peroxisome]
   Genes: MGST1

505. (No1) (HMR_1058No1)
   H2O [peroxisome] + hepoxilin A3 [peroxisome] + 0.00020745 prot_P07099 [extracellular] -> trioxilin A3 [peroxisome]
   Genes: EPHX1

506. (reversible) (No1) (HMR_1058_REVNo1)
   trioxilin A3 [peroxisome] + 0.00020745 prot_P07099 [extracellular] -> H2O [peroxisome] + hepoxilin A3 [peroxisome]
   Genes: EPHX1

507. (reversible) (arm) (arm_HMR_1048_REV)
   hepoxilin A3 -> pmet_HMR_1048_REV  (peroxisome)
   Genes: PRDX6 or GPX8 or GPX4 or GPX2 or GPX3 or GPX1

508. (reversible) (No1) (HMR_1048_REVNo1)
   1.3275e-08 prot_P30041 [extracellular] + pmet_HMR_1048_REV [peroxisome] -> 12(S)-HPETE [peroxisome]
   Genes: PRDX6

509. (reversible) (No2) (HMR_1048_REVNo2)
   4.1459e-07 prot_Q8TED1 [extracellular] + pmet_HMR_1048_REV [peroxisome] -> 12(S)-HPETE [peroxisome]
   Genes: GPX8

510. (reversible) (No3) (HMR_1048_REVNo3)
   3.0525e-06 prot_P36969 [extracellular] + pmet_HMR_1048_REV [peroxisome] -> 12(S)-HPETE [peroxisome]
   Genes: GPX4

511. (reversible) (No4) (HMR_1048_REVNo4)
   4.1459e-07 prot_P18283 [extracellular] + pmet_HMR_1048_REV [peroxisome] -> 12(S)-HPETE [peroxisome]
   Genes: GPX2

512. (reversible) (No5) (HMR_1048_REVNo5)
   4.1459e-07 prot_P22352 [extracellular] + pmet_HMR_1048_REV [peroxisome] -> 12(S)-HPETE [peroxisome]
   Genes: GPX3

513. (reversible) (No6) (HMR_1048_REVNo6)
   4.1459e-07 prot_P07203 [extracellular] + pmet_HMR_1048_REV [peroxisome] -> 12(S)-HPETE [peroxisome]
   Genes: GPX1

514. (reversible) (No2) (HMR_1054_REVNo2)
   2.8935e-08 prot_Q9H4Y5 [extracellular] + pmet_HMR_1054_REV [peroxisome] -> GSH [peroxisome] + hepoxilin A3 [peroxisome]
   Genes: GSTO2

515. (reversible) (No3) (HMR_1054_REVNo3)
   2.8935e-08 prot_P09211 [extracellular] + pmet_HMR_1054_REV [peroxisome] -> GSH [peroxisome] + hepoxilin A3 [peroxisome]
   Genes: GSTP1

516. (reversible) (No4) (HMR_1054_REVNo4)
   2.8935e-08 prot_Q99735 [extracellular] + pmet_HMR_1054_REV [peroxisome] -> GSH [peroxisome] + hepoxilin A3 [peroxisome]
   Genes: MGST2

517. (reversible) (No5) (HMR_1054_REVNo5)
   2.8935e-08 prot_O43708 [extracellular] + pmet_HMR_1054_REV [peroxisome] -> GSH [peroxisome] + hepoxilin A3 [peroxisome]
   Genes: GSTZ1

518. (reversible) (No6) (HMR_1054_REVNo6)
   2.8935e-08 prot_O14880 [extracellular] + pmet_HMR_1054_REV [peroxisome] -> GSH [peroxisome] + hepoxilin A3 [peroxisome]
   Genes: MGST3

519. (reversible) (No7) (HMR_1054_REVNo7)
   2.8935e-08 prot_P78417 [extracellular] + pmet_HMR_1054_REV [peroxisome] -> GSH [peroxisome] + hepoxilin A3 [peroxisome]
   Genes: GSTO1

520. (reversible) (No8) (HMR_1054_REVNo8)
   2.8935e-08 prot_O15217 [extracellular] + pmet_HMR_1054_REV [peroxisome] -> GSH [peroxisome] + hepoxilin A3 [peroxisome]
   Genes: GSTA4

521. (reversible) (No9) (HMR_1054_REVNo9)
   2.8935e-08 prot_Q9Y2Q3 [extracellular] + pmet_HMR_1054_REV [peroxisome] -> GSH [peroxisome] + hepoxilin A3 [peroxisome]
   Genes: GSTK1

522. (No2) (HMR_1054No2)
   2.0276e-07 prot_Q9H4Y5 [extracellular] + pmet_HMR_1054 [peroxisome] -> hepoxilin A3-c [peroxisome]
   Genes: GSTO2

523. (No3) (HMR_1054No3)
   2.0276e-07 prot_P09211 [extracellular] + pmet_HMR_1054 [peroxisome] -> hepoxilin A3-c [peroxisome]
   Genes: GSTP1

524. (No4) (HMR_1054No4)
   2.0276e-07 prot_Q99735 [extracellular] + pmet_HMR_1054 [peroxisome] -> hepoxilin A3-c [peroxisome]
   Genes: MGST2

525. (No5) (HMR_1054No5)
   2.0276e-07 prot_O43708 [extracellular] + pmet_HMR_1054 [peroxisome] -> hepoxilin A3-c [peroxisome]
   Genes: GSTZ1

526. (No6) (HMR_1054No6)
   2.0276e-07 prot_O14880 [extracellular] + pmet_HMR_1054 [peroxisome] -> hepoxilin A3-c [peroxisome]
   Genes: MGST3

527. (No7) (HMR_1054No7)
   2.0276e-07 prot_P78417 [extracellular] + pmet_HMR_1054 [peroxisome] -> hepoxilin A3-c [peroxisome]
   Genes: GSTO1

528. (No8) (HMR_1054No8)
   2.0276e-07 prot_O15217 [extracellular] + pmet_HMR_1054 [peroxisome] -> hepoxilin A3-c [peroxisome]
   Genes: GSTA4

529. (No9) (HMR_1054No9)
   2.0276e-07 prot_Q9Y2Q3 [extracellular] + pmet_HMR_1054 [peroxisome] -> hepoxilin A3-c [peroxisome]
   Genes: GSTK1

530. (No2) (HMR_1048No2)
   4.1459e-07 prot_Q8TED1 [extracellular] + pmet_HMR_1048 [peroxisome] -> hepoxilin A3 [peroxisome]
   Genes: GPX8

531. (No3) (HMR_1048No3)
   3.0525e-06 prot_P36969 [extracellular] + pmet_HMR_1048 [peroxisome] -> hepoxilin A3 [peroxisome]
   Genes: GPX4

532. (No4) (HMR_1048No4)
   4.1459e-07 prot_P18283 [extracellular] + pmet_HMR_1048 [peroxisome] -> hepoxilin A3 [peroxisome]
   Genes: GPX2

533. (No5) (HMR_1048No5)
   4.1459e-07 prot_P22352 [extracellular] + pmet_HMR_1048 [peroxisome] -> hepoxilin A3 [peroxisome]
   Genes: GPX3

534. (No6) (HMR_1048No6)
   4.1459e-07 prot_P07203 [extracellular] + pmet_HMR_1048 [peroxisome] -> hepoxilin A3 [peroxisome]
   Genes: GPX1

535. (arm) (arm_HMR_1049)
   12(S)-HPETE -> pmet_HMR_1049  (endoplasmic reticulum)
   Genes: PRDX6 or GPX8 or GPX4 or GPX2 or GPX3 or GPX1

536. (No1) (HMR_1049No1)
   1.3275e-08 prot_P30041 [extracellular] + pmet_HMR_1049 [endoplasmic reticulum] -> hepoxilin A3 [endoplasmic reticulum]
   Genes: PRDX6

537. (No1) (HMR_1057No1)
   H2O [endoplasmic reticulum] + hepoxilin A3 [endoplasmic reticulum] + 0.00020745 prot_P07099 [extracellular] -> trioxilin A3 [endoplasmic reticulum]
   Genes: EPHX1

538. (reversible) (No1) (HMR_1057_REVNo1)
   trioxilin A3 [endoplasmic reticulum] + 0.00020745 prot_P07099 [extracellular] -> H2O [endoplasmic reticulum] + hepoxilin A3 [endoplasmic reticulum]
   Genes: EPHX1

539. (reversible) (arm) (arm_HMR_1049_REV)
   hepoxilin A3 -> pmet_HMR_1049_REV  (endoplasmic reticulum)
   Genes: PRDX6 or GPX8 or GPX4 or GPX2 or GPX3 or GPX1

540. (reversible) (No1) (HMR_1049_REVNo1)
   1.3275e-08 prot_P30041 [extracellular] + pmet_HMR_1049_REV [endoplasmic reticulum] -> 12(S)-HPETE [endoplasmic reticulum]
   Genes: PRDX6

541. (reversible) (No2) (HMR_1049_REVNo2)
   4.1459e-07 prot_Q8TED1 [extracellular] + pmet_HMR_1049_REV [endoplasmic reticulum] -> 12(S)-HPETE [endoplasmic reticulum]
   Genes: GPX8

542. (reversible) (No3) (HMR_1049_REVNo3)
   3.0525e-06 prot_P36969 [extracellular] + pmet_HMR_1049_REV [endoplasmic reticulum] -> 12(S)-HPETE [endoplasmic reticulum]
   Genes: GPX4

543. (reversible) (No4) (HMR_1049_REVNo4)
   4.1459e-07 prot_P18283 [extracellular] + pmet_HMR_1049_REV [endoplasmic reticulum] -> 12(S)-HPETE [endoplasmic reticulum]
   Genes: GPX2

544. (reversible) (No5) (HMR_1049_REVNo5)
   4.1459e-07 prot_P22352 [extracellular] + pmet_HMR_1049_REV [endoplasmic reticulum] -> 12(S)-HPETE [endoplasmic reticulum]
   Genes: GPX3

545. (reversible) (No6) (HMR_1049_REVNo6)
   4.1459e-07 prot_P07203 [extracellular] + pmet_HMR_1049_REV [endoplasmic reticulum] -> 12(S)-HPETE [endoplasmic reticulum]
   Genes: GPX1

546. (No2) (HMR_1049No2)
   4.1459e-07 prot_Q8TED1 [extracellular] + pmet_HMR_1049 [endoplasmic reticulum] -> hepoxilin A3 [endoplasmic reticulum]
   Genes: GPX8

547. (No3) (HMR_1049No3)
   3.0525e-06 prot_P36969 [extracellular] + pmet_HMR_1049 [endoplasmic reticulum] -> hepoxilin A3 [endoplasmic reticulum]
   Genes: GPX4

548. (No4) (HMR_1049No4)
   4.1459e-07 prot_P18283 [extracellular] + pmet_HMR_1049 [endoplasmic reticulum] -> hepoxilin A3 [endoplasmic reticulum]
   Genes: GPX2

549. (No5) (HMR_1049No5)
   4.1459e-07 prot_P22352 [extracellular] + pmet_HMR_1049 [endoplasmic reticulum] -> hepoxilin A3 [endoplasmic reticulum]
   Genes: GPX3

550. (No6) (HMR_1049No6)
   4.1459e-07 prot_P07203 [extracellular] + pmet_HMR_1049 [endoplasmic reticulum] -> hepoxilin A3 [endoplasmic reticulum]
   Genes: GPX1